S3_Dataset (fcentler/microbialSim), a genome-scale metabolic model of an organism or community that the file does not name: subsystems with one or two reactions

Proline Biosynthesis
1. glutamate-5-semialdehyde dehydrogenase, EC 1.2.1.41
   L-Glutamate 5-phosphate + H+ + NADH ⇌ L-Glutamate 5-semialdehyde + NAD+ + Phosphate  (cytoplasm)
2. L-glutamate 5-semialdehyde dehydratase, reversible
   L-Glutamate 5-semialdehyde ⇌ 1-Pyrroline-5-carboxylate + H2O + H+  (cytoplasm)

Nitrogen Metabolism
1. nitrite Reductase (NADH)
   5 H+ + 3 NADH + Nitrite → 2 H2O + 3 NAD+ + Ammonium  (cytoplasm)
2. nitrite Reductase (NADPH)
   5 H+ + 3 NADH + Nitrite → 2 H2O + 3 NAD+ + Ammonium  (cytoplasm)
   Genes: Mhun_1737 or Mhun_1973